One subsystem of Path2Models BMID000000142527, a genome-scale metabolic model of Helicobacter pylori Shi169: 20 reactions and 17 genes.
The model assigns no subsystems; reactions are grouped by the KEGG pathway of their KEGG reaction, so a group may be only a fragment of its pathway. Arrows are two-way because the pipeline did not curate directions.

reaction | equation | compartment | EC | gene rule | PMID
UDPglucose:lipopolysaccharide glucosyltransferase | UDP + D-glucosyllipopolysaccharide ⇌ 1-acyl-sn-glycero-3-phosphoserine + UDP-D-glucose(2-) | intracellular | 2.4.1.-, 2.4.1.58 | HPSH169_00775 or HPSH169_06940 | -
D-glycero-beta-D-manno-heptose-7-phosphate aldose-ketose-isomerase | sedoheptulose 7-phosphate(2-) ⇌ D-glycero-beta-D-manno-heptose 7-phosphate | intracellular | 5.3.1.28 | HPSH169_04385 | -
ATP:D-glycero-beta-D-manno-heptose 7-phosphate 1-phosphotransferase | H(+) + D-glycero-beta-D-manno-heptose 1,7-bisphosphate + ADP ⇌ D-glycero-beta-D-manno-heptose 7-phosphate + ATP | intracellular | 2.7.1.167 | HPSH169_04390 | -
D-glycero-beta-D-manno-heptose 1,7-bisphosphate 7-phosphohydrolase | D-glycero-beta-D-manno-heptose 1,7-bisphosphate + H2O ⇌ D-glycero-beta-D-manno-heptose 1-phosphate + phosphate | intracellular | 3.1.3.82 | HPSH169_04400 | -
ATP:D-glycero-beta-D-manno-heptose 1-phosphate adenylyltransferase | H(+) + D-glycero-beta-D-manno-heptose 1-phosphate + ATP ⇌ diphosphate(3-) + ADP-D-glycero-D-manno-heptose(2-) | intracellular | 2.7.7.70 | HPSH169_04390 | -
ADP-D-glycero-D-manno-heptose 6-epimerase | ADP-D-glycero-D-manno-heptose(2-) ⇌ ADP-L-glycero-beta-D-manno-heptose | intracellular | 5.1.3.20 | HPSH169_04395 | -
CTP:3-deoxy-D-manno-octulosonate cytidylyltransferase | H(+) + diphosphate(3-) + CMP-3-deoxy-D-manno-octulosonate ⇌ CTP(3-) + 3-deoxy-D-manno-octulosonate | intracellular | 2.7.7.38 | HPSH169_01320 | -
3-Deoxy-D-manno-octulosonate-8-phosphate 8-phosphohydrolase | phosphate + 3-deoxy-D-manno-octulosonate ⇌ 8-phosphonato-3-deoxy-D-manno-oct-2-ulosonate(3-) + H2O | intracellular | 3.1.3.45 | HPSH169_07865 | -
phosphoenolpyruvate:D-arabinose-5-phosphate C-(1-carboxyvinyl)transferase (phosphate-hydrolysing, 2-carboxy-2-oxoethyl-forming) | D-arabinose 5-phosphate + H2O + phosphoenolpyruvate ⇌ 8-phosphonato-3-deoxy-D-manno-oct-2-ulosonate(3-) + phosphate | intracellular | 2.5.1.55, 4.1.2.16 | HPSH169_00015 | -
R05146 | (KDO)2-(lauroyl)-lipid IVA + holo-[acyl-carrier protein] ⇌ a dodecanoyl-[acp] + (KDO)2-lipid IVA | intracellular | 2.3.1.- | HPSH169_01585 | -
CMP-3-deoxy-D-manno-oct-2-ulosonate:(KDO)-lipid IVA 3-deoxy-D-manno-oct-2-ulosonate transferase | H(+) + CMP + (KDO)2-lipid IVA ⇌ (KDO)-lipid IVA + CMP-3-deoxy-D-manno-octulosonate | intracellular | 2.4.99.13 | HPSH169_04870 | -
CMP-3-deoxy-D-manno-oct-2-ulosonate:lipid IVA 3-deoxy-D-manno-oct-2-ulosonate transferase | H(+) + (KDO)-lipid IVA + CMP ⇌ lipid IVA(4-) + CMP-3-deoxy-D-manno-octulosonate | intracellular | 2.4.99.12 | HPSH169_04870 | -
ATP:2,3,2',3'-tetrakis(3-hydroxytetradecanoyl)-D-glucosaminyl-beta-D-1,6-glucosaminyl-alpha-phosphate 4-O'-phosphotransferase | H(+) + lipid IVA(4-) + ADP ⇌ lipid A disaccharide + ATP | intracellular | 2.7.1.130 | HPSH169_01825 | -
UDP-2,3-bis(3-hydroxytetradecanoyl)glucosamine:2,3-bis-(3-hydroxytetradecanoyl)-alpha-D-glucosaminyl-1-phosphate 2,3-bis(3-hydroxytetradecanoyl)-glucosaminyltransferase | H(+) + lipid A disaccharide + UDP ⇌ UDP-2,3-bis(3-hydroxytetradecanoyl)-D-glucosamine(2-) + lipid X(2-) | intracellular | 2.4.1.182 | HPSH169_04435 | -
UDP-2,3-bis[(3R)-3-hydroxymyristoyl]-alpha-D-glucosamine 2,3-bis[(3R)-3-hydroxymyristoyl]-beta-D-glucosaminyl 1-phosphate phosphohydrolase | 2 H(+) + lipid X(2-) + UMP(2-) ⇌ UDP-2,3-bis(3-hydroxytetradecanoyl)-D-glucosamine(2-) + H2O | intracellular | 3.6.1.54 | HPSH169_05225 | -
(3R)-3-hydroxymyristoyl-[acyl-carrier protein]:UDP-3-O-[(3R)-3-hydroxymyristoyl]-alpha-D-glucosamine N-acetyltransferase | UDP-2,3-bis(3-hydroxytetradecanoyl)-D-glucosamine(2-) + holo-[acyl-carrier protein] ⇌ (3R)-3-Hydroxytetradecanoyl-[acyl-carrier protein] + UDP-3-O-[(3R)-3-hydroxytetradecanoyl]-D-glucosamine(1-) | intracellular | 2.3.1.191 | HPSH169_00965 | -
(R)-3-Hydroxytetradecanoly-[acyl-carrier-protein]:UDP-N-acetyl-glucosamine 3-O-(3-hydroxytetradecanoyl)transferase | UDP-3-O-[(3R)-3-hydroxytetradecanoyl]-N-acetyl-alpha-D-glucosamine + holo-[acyl-carrier protein] ⇌ (3R)-3-Hydroxytetradecanoyl-[acyl-carrier protein] + UDP-N-acetyl-alpha-D-glucosamine(2-) | intracellular | 2.3.1.129 | HPSH169_06840 | -
UDP-3-O-[(3R)-3-hydroxymyristoyl]-N-acetylglucosamine amidohydrolase | H2O + UDP-3-O-[(3R)-3-hydroxytetradecanoyl]-N-acetyl-alpha-D-glucosamine ⇌ UDP-3-O-[(3R)-3-hydroxytetradecanoyl]-D-glucosamine(1-) + acetate | intracellular | 3.5.1.108 | HPSH169_02160 | -
D-glycero-alpha-D-manno-heptose 1,7-bisphosphate 7-phosphohydrolase | H2O + D-glycero-alpha-D-manno-heptose 1,7-bisphosphate ⇌ D-glycero-alpha-D-manno-heptose 1-phosphate + phosphate | intracellular | 3.1.3.83 | HPSH169_04400 | -
D-glycero-alpha-D-manno-heptose 7-phosphate aldose-ketose-isomerase | sedoheptulose 7-phosphate(2-) ⇌ D-glycero-alpha-D-manno-heptose 7-phosphate | intracellular | 5.3.1.28 | HPSH169_04385 | -

Genes: HPSH169_01320, HPSH169_07865, HPSH169_01825, HPSH169_04435, HPSH169_00775, HPSH169_06940, HPSH169_04385, HPSH169_04400, HPSH169_04390, HPSH169_01585, HPSH169_04870, HPSH169_04395, HPSH169_05225, HPSH169_00015, HPSH169_00965, HPSH169_02160, HPSH169_06840

Subsystem: Lipopolysaccharide biosynthesis